Pyruvate metabolism in Acinetobacter baumannii strain 470.1375
Subsystem of iCN718 strain model 470.1375, a genome-scale metabolic model of Acinetobacter baumannii strain 470.1375. It holds 19 reactions and 28 genes.

1. Malic enzyme (NAD) (ME1), EC 1.1.1.38, 1.1.1.39
   L-Malate + NAD+ -> CO2 + NADH + Pyruvate  (cytosol)
   Genes: ABAYE3731 or ABAYE1138

2. Phosphoenolpyruvate synthase (PPS), EC 2.7.9.2
   ATP C10H12N5O13P3 + H2O + Pyruvate -> AMP C10H12N5O7P + 2 H+ + Phosphoenolpyruvate + Phosphate  (cytosol)
   Genes: ABAYE1391

3. Phosphoenolpyruvate carboxylase (PPC), EC 4.1.1.31
   CO2 + H2O + Phosphoenolpyruvate -> H+ + Oxaloacetate + Phosphate  (cytosol)
   Genes: ABAYE0028

4. Phosphoenolpyruvate carboxykinase (GTP) (PEPCK_re), EC 4.1.1.32
   GTP C10H12N5O14P3 + Oxaloacetate <-> CO2 + GDP C10H12N5O11P2 + Phosphoenolpyruvate  (cytosol)
   Genes: ABAYE0818

5. ITPOXAL
   ITP C10H11N4O14P3 + Oxaloacetate <-> CO2 + IDP C10H11N4O11P2 + Phosphoenolpyruvate  (cytosol)

6. D-lactate dehydrogenase (LDH_D), EC 1.1.1.28
   D-Lactate + NAD+ <-> H+ + NADH + Pyruvate  (cytosol)
   Genes: ABAYE3796

7. L-lactate dehydrogenase (LDH_L), EC 1.1.1.27
   L-Lactate + NAD+ <-> H+ + NADH + Pyruvate  (cytosol)
   Genes: lldD

8. L24DC
   CO2 + Pyruvate <-> Enol-oxaloacetate  (cytosol)
   Genes: ABAYE1027

9. Malic enzyme (NADP) (ME2), EC 1.1.1.40
   L-Malate + NADP+ -> CO2 + NADPH + Pyruvate  (cytosol)
   Genes: ABAYE3731 or ABAYE1138

10. (S)-Malate:(acceptor) oxidoreductase (DMALRED), EC 1.1.5.4
   FAD + L-Malate -> FADH2 + Oxaloacetate  (cytosol)
   Genes: ABAYE2869

11. Aldehyde dehydrogenase (acetaldehyde, NADP) (ALDD2y), EC 1.2.1.-, 1.2.1.4, 1.2.1.5
   Acetaldehyde + H2O + NADP+ <-> Acetate + 2 H+ + NADPH  (cytosol)
   Genes: ABAYE1028 or ABAYE1460 or ABAYE2333 or ABAYE2837

12. Acetate kinase (ACKr), EC 2.7.2.1, 2.7.2.15
   Acetate + ATP C10H12N5O13P3 <-> Acetyl phosphate + ADP C10H12N5O10P2  (cytosol)
   Genes: ABAYE3282

13. Phosphotransacetylase (PTAr), EC 2.3.1.8
   Acetyl-CoA + Phosphate <-> Acetyl phosphate + CoA  (cytosol)
   Genes: ABAYE1138 or ABAYE3283

14. AADb
   Acetate + ATP C10H12N5O13P3 <-> Acetyl-adenylate + Diphosphate  (cytosol)
   Genes: ABAYE0179 or ABAYE1413 or ABAYE3766

15. AADa
   Acetyl-adenylate + CoA <-> Acetyl-CoA + AMP C10H12N5O7P  (cytosol)
   Genes: ABAYE0179 or ABAYE1413 or ABAYE3766

16. Acetyl-CoA C-acetyltransferase (ACACT1r), EC 2.3.1.9
   2 Acetyl-CoA -> Acetoacetyl-CoA + CoA  (cytosol)
   Genes: ABAYE0629 or ABAYE0638 or ABAYE1916 or ABAYE2307

17. 2-alpha-Hydroxyethylthiamine diphosphate lipoamide (ACLS_d)
   Hydroxy ethyl Thiamin diphosphate + Lipoamide C8H15NOS2 <-> S-Acetyldihydrolipoamide + Thiamine diphosphate  (cytosol)
   Genes: ABAYE0157 or (ABAYE1947 or ABAYE1948)

18. Lactoylglutathione lyase (LGTHL), EC 4.4.1.5
   Reduced glutathione + Methylglyoxal <-> (R)-S-Lactoylglutathione  (cytosol)
   Genes: ABAYE1052

19. Hydroxyacylglutathione hydrolase (GLYOX), EC 3.1.2.6
   H2O + (R)-S-Lactoylglutathione -> Reduced glutathione + H+ + D-Lactate  (cytosol)
   Genes: ABAYE1362 or ABAYE1940

Genes: ABAYE1391, ABAYE3796, ABAYE1138, ABAYE3283, ABAYE3282, ABAYE0028, ABAYE3731, ABAYE0629, ABAYE0638, ABAYE1916, ABAYE2307, ABAYE1052, ABAYE1362, ABAYE1940, lldD, ABAYE2869, ABAYE1028, ABAYE1460, ABAYE2333, ABAYE2837, ABAYE0818, ABAYE0179, ABAYE1413, ABAYE3766, ABAYE0157, ABAYE1947, ABAYE1948, ABAYE1027